Cardiolipin Biosynthesis CL(18:1(9Z)/20:2(11Z,14Z)/18:4(6Z,9Z,12Z,15Z)/18:2(9Z,12Z)) (SMP0215230)

Organism: Homo sapiens
Category: Metabolite Pathway / Metabolic

Summary:
Cardiolipin (CL) is an important component of the inner mitochondrial membrane where it constitutes about 20% of the total lipid composition. It is essential for the optimal function of numerous enzymes that are involved in mitochondrial energy metabolism (Wikipedia). Cardiolipin biosynthesis occurs mainly in the mitochondria, but there also exists an alternative synthesis route for CDP-diacylglycerol that takes place in the endoplasmic reticulum. This second route may supplement this pathway. All membrane-localized enzymes are coloured dark green in the image. First, dihydroxyacetone phosphate (or glycerone phosphate) from glycolysis is used by the cytosolic enzyme glycerol-3-phosphate dehydrogenase [NAD(+)] to synthesize sn-glycerol 3-phosphate. Second, the mitochondrial outer membrane enzyme glycerol-3-phosphate acyltransferase esterifies an acyl-group to the sn-1 position of sn-glycerol 3-phosphate to form 1-acyl-sn-glycerol 3-phosphate (lysophosphatidic acid or LPA). Third, the enzyme 1-acyl-sn-glycerol-3-phosphate acyltransferase converts LPA into phosphatidic acid (PA or 1,2-diacyl-sn-glycerol 3-phosphate) by esterifying an acyl-group to the sn-2 position of the glycerol backbone. PA is then transferred to the inner mitochondrial membrane to continue cardiolipin synthesis. Fourth, magnesium-dependent phosphatidate cytidylyltransferase catalyzes the conversion of PA into CDP-diacylglycerol. Fifth, CDP-diacylglycerol--glycerol-3-phosphate 3-phosphatidyltransferase synthesizes phosphatidylglycerophosphate (PGP). Sixth, phosphatidylglycerophosphatase and protein-tyrosine phosphatase dephosphorylates PGP to form phosphatidylglycerol (PG). Last, cardiolipin synthase catalyzes the synthesis of cardiolipin by transferring a phosphatidyl group from a second CDP-diacylglycerol to PG. It requires a divalent metal cation cofactor.

Reactions among these elements:
1. Dihydroxyacetone phosphate + NADH => Glycerol 3-phosphate + NAD; enzyme: Glycerol-3-phosphate dehydrogenase [NAD(+)], cytoplasmic (GPD1)
2. Oleoyl-CoA + Glycerol 3-phosphate => Coenzyme A + LysoPA(18:1(9Z)/0:0); enzyme: Glycerol-3-phosphate acyltransferase (GPAM), glycerol-3-phosphate acyltransferase
3. LysoPA(18:1(9Z)/0:0) + Eicosadienoyl-CoA => Coenzyme A + PA(18:1(9Z)/20:2(11Z,14Z)); enzyme: 1-Acyl-sn-glycerol-3-phosphate acyltransferase epsilon

Proteins:
Glycerol-3-phosphate dehydrogenase [NAD(+)], cytoplasmic (GPD1, P21695); 1-Acyl-sn-glycerol-3-phosphate acyltransferase epsilon (AGPAT5, Q9NUQ2); Phosphatidate cytidylyltransferase 2 (CDS2, O95674); CDP-diacylglycerol--glycerol-3-phosphate 3-phosphatidyltransferase, mitochondrial (PGS1, Q32NB8); Phosphatidylglycerophosphatase and protein-tyrosine phosphatase 1 (PTPMT1, Q8WUK0); Cardiolipin synthase (CRLS1, Q9UJA2); Glycerol-3-phosphate acyltransferase

Genes in the diagram:
GPAM

Metabolites:
Coenzyme A; Cytidine monophosphate; Cytidine triphosphate; Dihydroxyacetone phosphate; Eicosadienoyl-CoA; Glycerol 3-phosphate; Hydrogen Ion; LysoPA(18:1(9Z)/0:0); NAD; NADH; Oleoyl-CoA; PA(18:1(9Z)/20:2(11Z,14Z)); PG(16:0/16:0); Phosphate; Pyrophosphate; Water

References:
PMID 16678169, PMID 21173190, PMID 22409430, PMID 16460752, PMID 24549054, PMID 7772607, PMID 14702039, PMID 17974005